Reactions with no subsystem in Enterococcus faecium 504
Subsystem of Enterococcus faecium 504 (maitevs/proyecto_redes), a genome-scale metabolic model of Enterococcus faecium 504. It holds 23 reactions and 42 genes.

reaction | equation | compartment | EC | gene rule | PMID
r0610: CTP:D-Tagatose 6-Phosphate 1-Phosphotransferase | CTP + D-Tagatose 6-phosphate <-> CDP + H+ + D-Tagatose 1,6-biphosphate | cytosol | - | E6A31_RS02690 or HMPREF1347_RS07775 or HMPREF1347_RS12205 or HMPREF1347_RS07445 | -
r0611: ITP:D-Tagatose 6-Phosphate 1-Phosphotransferase | D-Tagatose 6-phosphate + ITP(3-) <-> H+ + D-Tagatose 1,6-biphosphate + IDP(3-) | cytosol | - | HMPREF1347_RS07445 or HMPREF1347_RS12205 or HMPREF1347_RS07775 or E6A31_RS02690 | -
r0775: Formamidopyrimidine Nucleoside Triphosphate 7, 8-8, 9-Dihydrolase | H2O + Formamidopyrimidine nucleoside triphosphate -> Formate + H+ + 2,5-Diaminopyrimidine nucleoside triphosphate | cytosol | 3.5.4.16 | WP_002319187.1 or HMPREF1347_RS05885 | -
r0339: ATP:(R)-Glycerate 3-Phosphotransferase Ec:2.7.1.31 | ATP-energy + D-glycerate -> 3-Phospho-D-glycerate + ADP + H+ | cytosol | - | HMPREF1347_RS09195 or HMPREF1347_RS07675 or E6A31_RS02790 | -
CMLDC: 4-carboxymuconolactone decarboxylase | 2-Carboxy-2,5-dihydro-5-oxofuran-2-acetate + H+ -> 5-Oxo-4,5-dihydrofuran-2-acetate + CO2 | cytosol | 4.1.1.44 | WP_002296337.1 or HMPREF1347_RS16210 | -
APAT: Apolipoprotein N acyl transferase | Acetyl-CoA + H2O + 2,3,4,5-Tetrahydrodipicolinate <-> N-Acetyl-L-2-amino-6-oxopimelate + CoA | cytosol | - | 1134805_3_2498_peg | -
PYROX: Pyruvate oxidase | H+ + O2 + phosphate + Pyruvate -> Acetyl phosphate + CO2 + Hydrogen peroxide | cytosol | - | spxB or HMPREF1347_RS10760 | -
MALDC: Malonate decarboxylase | H+ + Malonate -> Acetate + CO2 | cytosol | - | HMPREF1347_RS07095 and HMPREF1347_RS07110 and HMPREF1347_RS07105 and unknown genes and HMPREF1347_RS07100 | -
PREN: Prenyl transferase | Farnesyl diphosphate + 4 Isopentenyl diphosphate -> All-trans-Heptaprenyl diphosphate + 4 Diphosphate | cytosol | - | - | -
HMR_9492: Peptidylproline Cis-Trans-Isomerase | Peptidylproline-(Omega=0) <-> Peptidylproline-(Omega=180) | cytosol | - | WP_025478155.1 | -
SGAT: Stearoyl-glycerol-3-phosphate O-acyltransferase | Glycerol 3-phosphate + Stearoyl-CoA (n-C18:0CoA) -> 1-octadecanoyl-sn-glycerol 3-phosphate + CoA | cytosol | - | plsY or (HMPREF1347_RS05065 and HMPREF1347_RS10275) | -
TRDOXOX: Peptide-methionine thioredoxin-disulfide S-oxidoreductase | H2O + Peptide-L-methionine + Oxidized thioredoxin <-> Peptide-L-methionine (R)-S-oxide + Reduced thioredoxin | cytosol | - | HMPREF1347_RS11905 | -
bio1: Bio1 | 0.0079397 10-Formyltetrahydrofolate + 0.0079397 2-Demethylmenaquinone 8 + 0.0079397 5-Methyltetrahydrofolate + 0.0079397 Acyl carrier protein + 0.0018061 Peptidoglycan polymer (n subunits) + 0.0079397 Adenosylcobalamin + 0.0018061 Anteisoheptadecanoyllipoteichoic acid (n=24), linked, unsubstituted + 0.0018061 Anteisoheptadecanoyllipoteichoic acid (n=24), linked,-N-acetyl-D-glucosamine + 0.0018061 Anteisoheptadecanoyllipoteichoic acid (n=24), linked,-D-alanine substituted + 0.0018061 Anteisoheptadecanoyllipoteichoic acid (n=24), linked, glucose substituted + 0.26756 L-alanine + 0.0079397 S-Adenosyl-L-methionine + 0.1934 L-arginine + 0.14833 L-asparagine + 0.14833 L-aspartate + 41.2914 ATP-energy + 0.0079397 Calcium(2+) + 0.0079397 Chloride + 0.0085871 Cardiolipin (tetraoctadecanoyl, n-C18:0) + 0.0085871 Cardiolipin (14-methyl-hexadecanoyl, anteiso-C17) + 0.0085871 Cardiolipin (15-methyl-hexadecanoyl, iso-C17) + 0.0079397 CoA + 0.0079397 Co2+ + 0.026124 CTP + 0.0079397 Cu2+ + 0.056954 L-cysteine + 0.016664 DATP + 0.010213 DCTP + 0.010213 DGTP + DNA replication + 0.016664 DTTP + 0.0079397 FAD + 0.0079397 Fe2+ + 0.0079397 Fe3+ + 0.261 L-glutamine + 0.261 L-glutamate + 0.40933 Glycine + 0.0018061 Glycerol teichoic acid (n=45), linked, unsubstituted + 0.0018061 Glycerol teichoic acid (n=45), linked,-D-ala substituted + 0.0018061 Glycerol teichoic acid (n=45), linked, glucose substituted + 0.0079397 Reduced glutathione + 0.042403 GTP + 41.257 H+ + 0.081948 L-histidine + 0.0018061 Isoheptadecanoyllipoteichoic acid (n=24), linked, unsubstituted + 0.0018061 Isoheptadecanoyllipoteichoic acid (n=24), linked,-N-acetyl-D-glucosamine + 0.0018061 Isoheptadecanoyllipoteichoic acid (n=24), linked,-D-alanine substituted + 0.0018061 Isoheptadecanoyllipoteichoic acid (n=24), linked, glucose substituted + 0.27043 L-isoleucine + 0.0079397 Potassium + 0.34746 L-leucine + 0.3237 L-lysine + 0.1135 L-methionine + 0.0079397 Magnesium (Mg2+) + 0.0079397 Mn2+ + 0.0079397 Menaquinone 8 + 0.0079397 NAD+ + 0.0079397 NADP+ + 0.0085871 Phosphatidylethanolamine (dioctadecanoyl, n-C18:0) + 0.0085871 peai17 + 0.0085871 pei17 + 0.0085871 Phosphatidylglycerol (dioctadecanoyl, n-C18:0) + 0.0085871 Phosphatidylglycerol (14-methyl-hexadecanoyl, anteiso-C17) + 0.0085871 Phosphatidylglycerol (15-methyl-hexadecanoyl, iso-C17) + 0.17619 L-phenylalanine + 0.0079397 Protoheme + 0.16103 L-proline + Protein biosynthesis + 0.0079397 Putrescine + 0.0079397 Pyridoxal 5-phosphate + 0.0079397 Ubiquinone-8 + 0.0079397 Riboflavin + RNA transcription + 0.21675 L-serine + 0.0079397 Siroheme + 0.0079397 Sulfate + 0.0079397 Spermidine + 0.0018061 Stearoyllipoteichoic acid (n=24), linked, unsubstituted + 0.0018061 Stearoyllipoteichoic acid (n=24), linked,-N-acetyl-D-glucosamine + 0.0018061 Stearoyllipoteichoic acid (n=24), linked,-D-alanine substituted + 0.0018061 Stearoyllipoteichoic acid (n=24), linked, glucose substituted + 0.0018061 Minor teichoic acid (acetylgalactosamine glucose phosphate, n=30) + 0.0079397 5,6,7,8-Tetrahydrofolate + 0.0079397 Thiamine diphosphate + 0.18684 L-threonine + 0.054496 L-tryptophan + 0.11104 L-tyrosine + 0.0018061 Undecaprenyl diphosphate + 0.028225 UTP + 0.30772 L-valine + 0.0079397 Zinc -> 0.0072242 Peptidoglycan polymer (n-1 subunits) + 41.257 ADP + 0.0079397 Apoprotein [Acyl Carrier Protein] + Produced biomass + 0.0079397 Cobinamide + 0.0079397 5,6-Dimethylbenzimidazole + 45.354 H2O + 41.2491 phosphate + 0.1849 Diphosphate | cytosol | - | - | -
AMDH: Amide hydrolase | Amide + H2O <-> R total + Ammonium | cytosol | - | HMPREF1347_RS14225 or HMPREF1347_RS11135 or HMPREF1347_RS16180 or WP_002301324.1 or WP_002287105.1 | -
APOR: Alcophosphamide:NAD+ oxidoreductase | Aldophosphamide + H+ + NADH <-> Alcophosphamide + NAD+ | cytosol | - | HMPREF1347_RS12175 or E6A31_RS02965 or WP_002299903.1 or WP_002317076.1 | -
GLYALDPP: D-Glyceraldehyde 3-phosphate phosphatase | L-arginine + Glyceraldehyde 3-phosphate <-> H+ + L-N2-(2-Carboxyethyl)arginine + phosphate | cytosol | - | HMPREF1347_RS14135 or WP_002336811.1 or WP_002299679.1 or HMPREF1347_RS04545 | -
OHNADOR: Alcohol:NAD+ oxidoreductase | 2-Hydroxymethylnaphthalene + NAD+ <-> 2-Naphthaldehyde + H+ + NADH | cytosol | - | HMPREF1347_RS12175 or E6A31_RS02965 or WP_002299903.1 or WP_002317076.1 | -
OHOR: Alcohol:NAD+ oxidoreductase | 1-Hydroxymethylnaphthalene + NAD+ <-> 1-Naphthaldehyde + H+ + NADH | cytosol | - | WP_002317076.1 or E6A31_RS02965 or WP_002299903.1 or HMPREF1347_RS12175 | -
POHNADOR: Primary_alcohol:NAD+ oxidoreductase | Primary alcohol + NAD+ <-> Aldehyde + H+ + NADH | cytosol | - | WP_002317076.1 or E6A31_RS02965 or WP_002299903.1 or HMPREF1347_RS12175 | -
PPH: [Acetyl-CoA carboxylase] phosphate phosphohydrolase | [Acetyl-CoA carboxylase] phosphate + H2O <-> [Acetyl-CoA carboxylase] + H+ + phosphate | cytosol | - | WP_025478261.1 | -
SOHOR: Secondary_alcohol:NAD+ oxidoreductase | Secondary alcohol + NAD+ <-> H+ + Ketone + NADH | cytosol | - | WP_002317076.1 or HMPREF1347_RS12175 or E6A31_RS02965 or WP_002299903.1 | -
TPRDPCOAS: Triphosphoribosyl-dephospho-CoA synthase | ATP-energy + Dephospho-CoA + H+ <-> Adenine + 2-(5-triphosphoribosyl)-3-dephospho-CoA | cytosol | - | WP_002294855.1 or HMPREF1347_RS05350 or upp or HMPREF1347_RS11365 | -
TMPH: Trimetaphosphate hydrolase | H2O + Trimetaphosphate <-> H+ + Triphosphate(5-) | cytosol | - | E6A31_RS12765 | -

Genes: E6A31_RS02690, HMPREF1347_RS07775, HMPREF1347_RS12205, HMPREF1347_RS07445, WP_002319187.1, HMPREF1347_RS05885, HMPREF1347_RS09195, HMPREF1347_RS07675, E6A31_RS02790, WP_002296337.1, HMPREF1347_RS16210, 1134805_3_2498_peg, spxB, HMPREF1347_RS10760, HMPREF1347_RS07095, HMPREF1347_RS07110, HMPREF1347_RS07105, HMPREF1347_RS07100, WP_025478155.1, plsY, HMPREF1347_RS05065, HMPREF1347_RS10275, HMPREF1347_RS11905, HMPREF1347_RS14225, HMPREF1347_RS11135, HMPREF1347_RS16180, WP_002301324.1, WP_002287105.1, HMPREF1347_RS12175, E6A31_RS02965, WP_002299903.1, WP_002317076.1, HMPREF1347_RS14135, WP_002336811.1, WP_002299679.1, HMPREF1347_RS04545, WP_025478261.1, WP_002294855.1, HMPREF1347_RS05350, upp, HMPREF1347_RS11365, E6A31_RS12765